Path2Models BMID000000140811: Phenylalanine, tyrosine and tryptophan biosynthesis
Organism: Ehrlichia ruminantium (strain Welgevonden)
8 reactions and 2 genes.
The model assigns no subsystems; reactions are grouped by the KEGG pathway of their KEGG reaction, so a group may be only a fragment of its pathway. Arrows are two-way because the pipeline did not curate directions.

1. L-tyrosine:2-oxoglutarate aminotransferase (MNXR32524_i), EC 2.6.1.1, 2.6.1.5, 2.6.1.57, 2.6.1.9
   2-oxoglutarate + L-tyrosine zwitterion <=> 3-(4-hydroxyphenyl)pyruvate + L-glutamate  (intracellular)
   Genes: ERUM_RS01900 [Erum3490]
   KEGG R00734

2. L-Tyrosine:oxygen oxidoreductase (deaminating) (MNXR14134_i), EC 1.4.3.2
   H(+) + H2O + dioxygen + L-tyrosine zwitterion <=> H(+) + NH4(+) + 3-(4-hydroxyphenyl)pyruvate + hydrogen peroxide  (intracellular)
   Genes: ERUM_RS01900 [Erum3490]
   KEGG R00729

3. L-tyrosine:pyruvate aminotransferase (MNXR18726_i), EC 2.6.1.58
   pyruvate + L-tyrosine zwitterion <=> 3-(4-hydroxyphenyl)pyruvate + L-alanine zwitterion  (intracellular)
   Genes: ERUM_RS01900 [Erum3490]
   KEGG R09254

4. L-phenylalanine:pyruvate aminotransferase (MNXR8072_i), EC 2.6.1.58
   pyruvate + L-phenylalanine <=> keto-phenylpyruvate + L-alanine zwitterion  (intracellular)
   Genes: ERUM_RS01900 [Erum3490]
   KEGG R00692

5. L-Phenylalanine:2-oxoglutarate aminotransferase (MNXR32168_i), EC 2.6.1.1, 2.6.1.24, 2.6.1.42, 2.6.1.5, 2.6.1.57, 2.6.1.58, 2.6.1.60, 2.6.1.7, 2.6.1.9
   2-oxoglutarate + L-phenylalanine <=> keto-phenylpyruvate + L-glutamate  (intracellular)
   Genes: ERUM_RS01900 [Erum3490]
   KEGG R00694

6. L-phenylalanine:NAD+ oxidoreductase (deaminating) (MNXR7121_i), EC 1.4.1.20, 1.4.1.9
   H2O + NAD(+) + L-phenylalanine <=> H(+) + NADH(2-) + NH4(+) + keto-phenylpyruvate  (intracellular)
   Genes: ERUM_RS01900 [Erum3490]
   KEGG R00688

7. L-Phenylalanine:oxygen oxidoreductase (deaminating) (MNXR10200_i), EC 1.4.3.2
   H2O + dioxygen + L-phenylalanine <=> NH4(+) + keto-phenylpyruvate + hydrogen peroxide  (intracellular)
   Genes: ERUM_RS01900 [Erum3490]
   KEGG R00689

8. Phosphoenolpyruvate:3-phosphoshikimate 5-O-(1-carboxyvinyl)-transferase (MNXR4464_i), EC 2.5.1.19
   3-phosphoshikimate + phosphoenolpyruvate <=> 5-O-(1-carboxylatovinyl)-3-phosphonatoshikimate + phosphate  (intracellular)
   Genes: ERUM_RS01030 [Erum1880]
   KEGG R03460

Genes: ERUM_RS01900, ERUM_RS01030